Aromatic Compound degradation in Pseudoflavonifractor capillosus ATCC 29799
Subsystem of EMBL GEMs Pseudoflavonifractor capillosus ATCC 29799, a genome-scale metabolic model of Pseudoflavonifractor capillosus ATCC 29799. It holds 12 reactions and 5 genes.
The model file names no subsystems; reactions are grouped by the subsystem or pathway that their identifiers have in BiGG, VMH, KEGG or MetaCyc, so a group may be only a fragment of its pathway.

1. Benzyl alcohol dehydrogenase, EC 1.1.1.90
   NAD+ + Benzyl alcohol <-> H+ + NADH + Benzaldehyde  (cytosol)

2. Benzaldehyde dehydrogenase, EC 1.2.1.29
   H2O + NAD+ + Benzaldehyde -> 2 H+ + NADH + Benzoate  (cytosol)
   Genes: WP_006574024.1

3. Succinyl:benzoate CoA transferase
   4 H+ + Succinyl-CoA + Benzoate <-> Succinate + Benzoyl-CoA  (cytosol)
   Genes: WP_006570928.1

4. Benzoylsuccinyl-CoA thiolase
   CoA + 4 H+ + O-Succinylbenzoyl-CoA <-> Succinyl-CoA + Benzoyl-CoA  (cytosol)

5. Benzylsuccinate CoA-transferase, EC 2.8.3.15
   Succinyl-CoA + Benzylsuccinate <-> Succinate + Benzylsuccinyl-CoA  (cytosol)

6. Succinyl:4-hydroxybenzoate CoA transferase
   4-Hydroxybenzoate + Succinyl-CoA <-> Succinate + 4 hydroxybenoyl CoA  (cytosol)
   Genes: WP_006570928.1

7. 4-hydroxybenzoylCoA reducatse
   6 H+ + 4 hydroxybenoyl CoA + Ferredoxin (reduced form 4:2) -> H2O + Benzoyl-CoA + Ferredoxin (oxidized form 4:2)  (cytosol)
   Genes: WP_006572815.1 and WP_006572816.1 and WP_006572817.1

8. Benzylsuccinyl-CoA dehydrogenase
   FADH2 + E-Phenylitaconyl-CoA -> FAD + Benzylsuccinyl-CoA  (cytosol)

9. Benzylsuccinate synthase, EC 4.1.99.11
   Fumarate + Toluene <-> Benzylsuccinate  (cytosol)

10. Phenylitaconyl-CoA hydratase, EC 4.2.1.-
   H2O + E-Phenylitaconyl-CoA <-> (Hydroxymethylphenyl)succinyl-CoA  (cytosol)

11. 2-[hydroxy(phenyl)methyl]-succinyl-CoA dehydrogenase
   NAD+ + (Hydroxymethylphenyl)succinyl-CoA <-> H+ + NADH + O-Succinylbenzoyl-CoA  (cytosol)

12. VNDH 2, EC 1.2.1.64
   H2O + NAD+ + 4-Hydroxybenzaldehyde -> 4-Hydroxybenzoate + 2 H+ + NADH  (cytosol)
   Genes: WP_006574024.1